Pathway: RNA polymerase - Ruegeria sp. AD91A
KEGG pathway rua03020
Organism: Ruegeria sp. AD91A (Prokaryotes > Bacteria > Alphaproteobacteria > Ruegeria)
Projected from a reference pathway through KEGG orthologs, so not all of it need apply to this organism.
Class: Genetic Information Processing > Transcription

## Genes
- rpoB (D1823_17370): DNA-directed RNA polymerase subunit beta [K03043; EC 2.7.7.6]
- rpoC (D1823_17375): DNA-directed RNA polymerase subunit beta' [K03046; EC 2.7.7.6]
- D1823_11745: DNA-directed RNA polymerase subunit alpha [K03040; EC 2.7.7.6]
- D1823_10580: DNA-directed RNA polymerase subunit omega [K03060; EC 2.7.7.6]
